# Novobiocin biosynthesis - Burkholderia gladioli BSR3
KEGG pathway bgd00401
Organism: Burkholderia gladioli BSR3 (Prokaryotes > Bacteria > Betaproteobacteria > Burkholderia)
Genes are placed on KEGG's reference pathway by orthology. The organism may not use every step.
Only part of this genome's gene assignments is listed here.
Class: Metabolism > Biosynthesis of other secondary metabolites

[Reactions]
* L-Tyrosine <=> 3-(4-Hydroxyphenyl)pyruvate. L-Tyrosine + 2-Oxoglutarate <=> 3-(4-Hydroxyphenyl)pyruvate + L-Glutamate (R00734, EC 2.6.1.57). Catalysed by aromatic-amino-acid transaminase: bgla_1g28890, bgla_2g14000.
